One subsystem of Citrobacter_portucalensis_Metacyc (JunGeng/Microbiota-D3), a genome-scale metabolic model of Citrobacter portucalensis: 6 reactions and 11 genes.

reaction | equation | compartment | EC | gene rule | PMID
4-hydroxy-tetrahydrodipicolinate synthase | L-aspartate 4-semialdehyde + pyruvate => (2S,4S)-4-hydroxy-2,3,4,5-tetrahydrodipicolinate + H+ + H2O | system | 4.3.3.7 | dapA or LY264_RS21360 | 20503968
4-hydroxy-tetrahydrodipicolinate reductase | (2S,4S)-4-hydroxy-2,3,4,5-tetrahydrodipicolinate + NADH-P-OR-NOP + H+ => (S)-2,3,4,5-tetrahydrodipicolinate + NAD(P)+ + H2O | system | 1.17.1.8 | WP_008786159.1 | 4378965
diaminopimelate epimerase | L,L-diaminopimelate <=> meso-diaminopimelate | system | 5.1.1.7 | dapF | -
diaminopimelate decarboxylase | meso-diaminopimelate + H+ => CO2 + L-lysine | system | 4.1.1.20 | WP_048215624.1 | -
aspartate kinase;aspartokinase | ATP + L-aspartate => ADP + L-aspartyl-4-phosphate | system | 2.7.2.4 | WP_003829761.1 or WP_008787044.1 or lysC or WP_079935020.1 | -
aspartate semialdehyde dehydrogenase;aspartate-beta-semialdehyde dehydrogenase;aspartate-semialdehyde dehydrogenase | L-aspartate 4-semialdehyde + NADP+ + phosphate <=> L-aspartyl-4-phosphate + NADPH + H+ | system | 1.2.1.11 | asd or LY264_RS07520 | -

Subsystem: L-lysine biosynthesis II